Nucleotide interconversion in Escherichia coli O157:H7 str. Sakai
Subsystem of AGORA 1.03 Escherichia coli O157:H7 str. Sakai, a genome-scale metabolic model of Escherichia coli O157:H7 str. Sakai. It holds 79 reactions and 46 genes.

1. 2,3-Cyclic UMP 3-nucleotidohydrolase
   2,3-cyclic UMP(1-) + H2O → 3-UMP(2-) + H+  (cytosol)
   Genes: 386585.9.peg.5426

2. 2,3-Cyclic CMP 3-nucleotidohydrolase
   2,3-Cyclic CMP + H2O → 3-cmp + H+  (cytosol)
   Genes: 386585.9.peg.5426

3. 2,3-Cyclic AMP 3-nucleotidohydrolase
   2,3-Cyclic AMP + H2O → 3-AMP(2-) + H+  (cytosol)
   Genes: 386585.9.peg.5426

4. 2,3-Cyclic GMP 3-nucleotidohydrolase
   2,3-Cyclic GMP + H2O → 3-GMP + H+  (cytosol)
   Genes: 386585.9.peg.5426

5. Adenylate Kinase, EC 2.7.4.3
   AMP + ATP ⇌ 2 ADP  (cytosol)
   Genes: 386585.9.peg.634

6. adenylate kinase (Inorganic triphosphate), EC 2.7.4.3
   AMP + triphosphate(5-) ⇌ ADP + Diphosphate  (cytosol)
   Genes: 386585.9.peg.634

7. Adentylate Kinase (GTP), EC 2.7.4.10, 2.7.4.4
   AMP + GTP ⇌ ADP + GDP  (cytosol)
   Genes: 386585.9.peg.634

8. Adenylate Cyclase, EC 4.6.1.1
   ATP → 3,5-cyclic AMP(1-) + Diphosphate  (cytosol)
   Genes: 386585.9.peg.4105 or 386585.9.peg.4942

9. ADPribose Diphosphatase, EC 3.6.1.13
   ADPribose + H2O → AMP + 2 H+ + alpha-D-Ribose 5-phosphate  (cytosol)
   Genes: 386585.9.peg.4090

10. Adenylyl-Selenate Kinase, EC 2.7.1.25
   Adenylylselenate + ATP → 3-Phosphoadenylylselenate + ADP + H+  (cytosol)
   Genes: 386585.9.peg.3767

11. AMP nucleosidase, EC 3.2.2.4
   AMP + H2O → Adenine + alpha-D-Ribose 5-phosphate  (cytosol)
   Genes: 386585.9.peg.2911

12. adenine deaminase, EC 3.5.4.2
   Adenine + H2O + H+ → Hypoxanthine + Ammonium  (cytosol)
   Genes: 386585.9.peg.4810

13. hypoxanthine dehydrogenase, EC 1.17.1.4
   H2O + Hypoxanthine + NAD+ → H+ + NADH + Xanthine  (cytosol)
   Genes: (386585.9.peg.3901 and 386585.9.peg.3902 and 386585.9.peg.3903) or 386585.9.peg.409

14. Purine-Nucleoside Phosphorylase (Xanthosine), EC 2.4.2.-, 2.4.2.1
   phosphate + xanthosine ⇌ alpha-D-Ribose 1-phosphate + Xanthine  (cytosol)
   Genes: 386585.9.peg.5590

15. Purine-Nucleoside Phosphorylase (Adenosine), EC 2.4.2.1
   Adenosine + phosphate ⇌ Adenine + alpha-D-Ribose 1-phosphate  (cytosol)
   Genes: 386585.9.peg.5590

16. Ap4A hydrolase, EC 3.6.1.41
   P(1),P(4)-bis(5-adenosyl) tetraphosphate(4-) + H2O → 2 ADP + 2 H+  (cytosol)
   Genes: 386585.9.peg.153

17. 3, 5-Bisphosphate Nucleotidase, EC 3.1.3.7, 3.1.3.97
   H2O + adenosine 3,5-bismonophosphate(4-) → AMP + phosphate  (cytosol)
   Genes: 386585.9.peg.5427

18. ATPcytidine 5-Phosphotransferase, EC 2.7.1.213, 2.7.1.48
   ATP + Cytidine → ADP + CMP + H+  (cytosol)
   Genes: 386585.9.peg.3006

19. cytidine kinase (GTP), EC 2.7.1.213, 2.7.1.48
   Cytidine + GTP → CMP + GDP + H+  (cytosol)
   Genes: 386585.9.peg.3006

20. Cytidylate Kinase (CMP), EC 2.7.4.14, 2.7.4.25
   ATP + CMP ⇌ ADP + CDP  (cytosol)
   Genes: 386585.9.peg.1113

21. adenylate kinase (CTP)
   AMP + CTP ⇌ ADP + CDP  (cytosol)
   Genes: 386585.9.peg.634

22. Nucleoside-Diphosphate Kinase (ATP:CDP), EC 2.7.4.6
   ATP + CDP ⇌ ADP + CTP  (cytosol)
   Genes: 386585.9.peg.3531

23. dCTP deaminase, EC 3.5.4.13
   CTP + H2O + H+ → Ammonium + UTP  (cytosol)
   Genes: 386585.9.peg.3005

24. CTP Synthase (NH3), EC 6.3.4.2
   ATP + Ammonium + UTP → ADP + CTP + 2 H+ + phosphate  (cytosol)
   Genes: 386585.9.peg.3804

25. ribonucleoside-triphosphate reductase (CTP), EC 1.17.4.2
   CTP + Reduced thioredoxin → dCTP + H2O + Oxidized thioredoxin  (cytosol)
   Genes: 386585.9.peg.5452

26. adenylate kinase (dCTP)
   AMP + dCTP ⇌ ADP + dCDP  (cytosol)
   Genes: 386585.9.peg.634

27. Cytidylate Kinase (dCMP), EC 2.7.4.13, 2.7.4.14, 2.7.4.25
   ATP + dCMP ⇌ ADP + dCDP  (cytosol)
   Genes: 386585.9.peg.1113

28. Nucleoside-Diphosphate Kinase (ATP:dCDP), EC 2.7.4.6
   ATP + dCDP ⇌ ADP + dCTP  (cytosol)
   Genes: 386585.9.peg.3531

29. dCTP deaminase, EC 3.5.4.13
   dCTP + H2O + H+ → dUTP + Ammonium  (cytosol)
   Genes: 386585.9.peg.3005

30. adenylate kinase (dUTP)
   AMP + dUTP ⇌ ADP + dUDP  (cytosol)
   Genes: 386585.9.peg.634

31. Nucleoside-Diphosphate Kinase (ATP:dUDP), EC 2.7.4.6
   ATP + dUDP ⇌ ADP + dUTP  (cytosol)
   Genes: 386585.9.peg.3531

32. ATP:dUMP Phosphotransferase
   ATP + dUMP ⇌ ADP + dUDP  (cytosol)
   Genes: 386585.9.peg.275

33. UTPcytidine 5-phosphotransferase
   Cytidine + UTP → CMP + H+ + UDP  (cytosol)
   Genes: 386585.9.peg.3006

34. Nucleoside-Diphosphate Kinase (ATP:UDP), EC 2.7.4.6
   ATP + UDP ⇌ ADP + UTP  (cytosol)
   Genes: 386585.9.peg.3531

35. ribonucleoside-triphosphate reductase (UTP), EC 1.17.4.2
   Reduced thioredoxin + UTP → dUTP + H2O + Oxidized thioredoxin  (cytosol)
   Genes: 386585.9.peg.5452

36. Uridine triphosphate:AMP phosphotransferase
   AMP + UTP ⇌ ADP + UDP  (cytosol)
   Genes: 386585.9.peg.634

37. Ribonucleoside-Diphosphate Reductase (CDP), EC 1.17.4.1
   CDP + Reduced thioredoxin → dCDP + H2O + Oxidized thioredoxin  (cytosol)
   Genes: (386585.9.peg.3251 and 386585.9.peg.3252) or (386585.9.peg.3691 and 386585.9.peg.3692 and 386585.9.peg.3693)

38. Deoxyguanylate Kinase (dGMP:ATP), EC 2.7.4.12, 2.7.4.13, 2.7.4.8
   ATP + dGMP ⇌ ADP + dGDP  (cytosol)
   Genes: 386585.9.peg.4741 or 386585.9.peg.5307

39. adenylate kinase (dGTP)
   AMP + dGTP ⇌ ADP + dGDP  (cytosol)
   Genes: 386585.9.peg.634

40. Nucleoside-Diphosphate Kinase (ATP:dGDP), EC 2.7.4.6
   ATP + dGDP ⇌ ADP + dGTP  (cytosol)
   Genes: 386585.9.peg.3531

41. Deoxyuridine Kinase (ATP:Deoxyuridine), EC 2.7.1.145, 2.7.1.21
   ATP + Deoxyuridine → ADP + dUMP + H+  (cytosol)
   Genes: 386585.9.peg.1841

42. Thymidylate Synthase, EC 2.1.1.45
   dUMP + 5,10-Methylenetetrahydrofolate → 7,8-Dihydrofolate + dTMP  (cytosol)
   Genes: 386585.9.peg.3851

43. DTMP Kinase, EC 2.7.4.12, 2.7.4.13, 2.7.4.9
   ATP + dTMP → ADP + dTDP  (cytosol)
   Genes: 386585.9.peg.1576

44. adenylate kinase (dTTP)
   AMP + dTTP ⇌ ADP + dTDP  (cytosol)
   Genes: 386585.9.peg.634

45. Nucleoside-Diphosphate Kinase (ATP:dTDP), EC 2.7.4.6
   ATP + dTDP ⇌ ADP + dTTP  (cytosol)
   Genes: 386585.9.peg.3531

46. Deoxyuridine Phosphorylase, EC 2.4.2.1, 2.4.2.2, 2.4.2.3
   Deoxyuridine + phosphate ⇌ 2-Deoxy-D-ribose 1-phosphate + uracil  (cytosol)
   Genes: 386585.9.peg.5590

47. guanosine-5-triphosphate,3-diphosphate diphosphatase, EC 3.6.1.11, 3.6.1.40
   Guanosine 3-diphosphate 5-triphosphate + H2O → H+ + phosphate + Guanosine 3,5-bis(diphosphate)  (cytosol)
   Genes: 386585.9.peg.4916

48. guanosine-3,5-bis(diphosphate) 3-diphosphatase, EC 3.1.7.2
   H2O + Guanosine 3,5-bis(diphosphate) → GDP + Diphosphate  (cytosol)
   Genes: 386585.9.peg.4743

49. Inosine hydrolase, EC 3.2.2.1, 3.2.2.2, 3.2.2.8
   H2O + Inosine → Hypoxanthine + D-ribose  (cytosol)
   Genes: 386585.9.peg.128 or 386585.9.peg.3183 or 386585.9.peg.804

50. Nucleoside-Diphosphate Kinase (ATP:GDP), EC 2.7.4.6
   ATP + GDP ⇌ ADP + GTP  (cytosol)
   Genes: 386585.9.peg.3531

51. 5-Nucleotidase (dAMP), EC 3.1.3.5, 3.1.3.89
   dAMP(2-) + H2O → 2-deoxyadenosine + phosphate  (cytosol)
   Genes: 386585.9.peg.640

52. Deoxyadenosine Deaminase, EC 3.5.4.4
   2-deoxyadenosine + H2O + H+ → Deoxyinosine + Ammonium  (cytosol)
   Genes: 386585.9.peg.2441

53. 5-Nucleotidase (AMP), EC 3.1.3.5
   AMP + H2O → Adenosine + phosphate  (cytosol)
   Genes: 386585.9.peg.640

54. 5-Nucleotidase (dGMP), EC 3.1.3.5, 3.1.3.89
   dGMP + H2O → Deoxyguanosine + phosphate  (cytosol)
   Genes: 386585.9.peg.640

55. Ribonucleoside-Diphosphate Reductase (ADP), EC 1.17.4.1
   ADP + Reduced thioredoxin → dADP + H2O + Oxidized thioredoxin  (cytosol)
   Genes: (386585.9.peg.3251 and 386585.9.peg.3252) or (386585.9.peg.3691 and 386585.9.peg.3692 and 386585.9.peg.3693)

56. adenylate kinase (dATP)
   AMP + dATP ⇌ ADP + dADP  (cytosol)
   Genes: 386585.9.peg.634

57. guanylate kinase (GMPdATP), EC 2.7.4.8
   dATP + GMP ⇌ dADP + GDP  (cytosol)
   Genes: 386585.9.peg.4741 or 386585.9.peg.5307

58. Nucleoside-Diphosphate Kinase (ATP:dADP), EC 2.7.4.6
   ATP + dADP ⇌ ADP + dATP  (cytosol)
   Genes: 386585.9.peg.3531

59. ATP:AMP Phosphotransferase Ec:2.7.4.11
   ATP + dAMP(2-) ⇌ ADP + dADP  (cytosol)
   Genes: 386585.9.peg.634

60. Ribonucleoside-Diphosphate Reductase (GDP), EC 1.17.4.1
   GDP + Reduced thioredoxin → dGDP + H2O + Oxidized thioredoxin  (cytosol)
   Genes: (386585.9.peg.3251 and 386585.9.peg.3252) or (386585.9.peg.3691 and 386585.9.peg.3692 and 386585.9.peg.3693)

61. Ribonucleoside-Diphosphate Reductase (UDP), EC 1.17.4.1
   Reduced thioredoxin + UDP → dUDP + H2O + Oxidized thioredoxin  (cytosol)
   Genes: (386585.9.peg.3251 and 386585.9.peg.3252) or (386585.9.peg.3691 and 386585.9.peg.3692 and 386585.9.peg.3693)

62. ribonucleoside-triphosphate reductase (ATP), EC 1.17.4.2
   ATP + Reduced thioredoxin → dATP + H2O + Oxidized thioredoxin  (cytosol)
   Genes: 386585.9.peg.5452

63. ribonucleoside-triphosphate reductase (GTP), EC 1.17.4.2
   GTP + Reduced thioredoxin → dGTP + H2O + Oxidized thioredoxin  (cytosol)
   Genes: 386585.9.peg.5452

64. Sulfate Adenylyltransferase, EC 2.7.7.4
   ATP + H+ + sulfate → 5-adenylyl sulfate(2-) + Diphosphate  (cytosol)
   Genes: 386585.9.peg.3768 and 386585.9.peg.3769

65. Adenylyl-Sulfate Kinase, EC 2.7.1.25
   5-adenylyl sulfate(2-) + ATP → ADP + H+ + Phosphoadenosine phosphosulfate  (cytosol)
   Genes: 386585.9.peg.3767

66. Thymidine Kinase (ATP:Thymidine), EC 2.7.1.145, 2.7.1.21
   ATP + Thymidine → ADP + dTMP + H+  (cytosol)
   Genes: 386585.9.peg.1841

67. UMP Kinase, EC 2.7.4.14, 2.7.4.22, 2.7.4.4
   ATP + UMP ⇌ ADP + UDP  (cytosol)
   Genes: 386585.9.peg.275

68. Adenylosuccinate Synthase, EC 6.3.4.4
   L-aspartate(1-) + GTP + IMP → N6-(1,2-Dicarboxyethyl)-AMP + GDP + 2 H+ + phosphate  (cytosol)
   Genes: 386585.9.peg.5386

69. ITPcytidine 5-phosphotransferase
   Cytidine + ITP(3-) → CMP + H+ + IDP(3-)  (cytosol)
   Genes: 386585.9.peg.1113

70. Nucleoside-Diphosphate Kinase (ATP:IDP), EC 2.7.4.6
   ATP + IDP(3-) ⇌ ADP + ITP(3-)  (cytosol)
   Genes: 386585.9.peg.3531

71. Guanylate Kinase (GMP:ATP), EC 2.7.4.8
   ATP + GMP ⇌ ADP + GDP  (cytosol)
   Genes: 386585.9.peg.4741 or 386585.9.peg.5307

72. GMP Reductase, EC 1.7.1.7
   GMP + 2 H+ + NADPH → IMP + NADP+ + Ammonium  (cytosol)
   Genes: 386585.9.peg.207

73. IMP Dehydrogenase, EC 1.1.1.205
   H2O + IMP + NAD+ → H+ + NADH + Xanthosine 5-phosphate  (cytosol)
   Genes: 386585.9.peg.3521

74. GMP Synthase, EC 6.3.5.2
   ATP + L-glutamine + H2O + Xanthosine 5-phosphate → AMP + L-glutamate(1-) + GMP + 2 H+ + Diphosphate  (cytosol)
   Genes: 386585.9.peg.3520

75. 5-Nucleotidase (GMP), EC 3.1.3.5
   GMP + H2O → Guanosine + phosphate  (cytosol)
   Genes: 386585.9.peg.640

76. Guanosine ribohydrolase, EC 3.2.2.1, 3.2.2.8
   Guanosine + H2O → Guanine + D-ribose  (cytosol)
   Genes: 386585.9.peg.128 or 386585.9.peg.3183 or 386585.9.peg.804

77. guanosine kinase, EC 2.7.1.73
   ATP + Guanosine → ADP + GMP + H+  (cytosol)
   Genes: 386585.9.peg.637

78. 5-Nucleotidase (XMP), EC 3.1.3.5
   H2O + Xanthosine 5-phosphate → phosphate + xanthosine  (cytosol)
   Genes: 386585.9.peg.640

79. Xanthosine hydrolase, EC 3.2.2.1
   H2O + xanthosine → D-ribose + Xanthine  (cytosol)
   Genes: 386585.9.peg.128 or 386585.9.peg.3183 or 386585.9.peg.804